One subsystem of Lactobacillus curvatus strain RI-406 (Tjmoutinho/Lactobacillus), a genome-scale metabolic model of Latilactobacillus curvatus: 3 reactions and 3 genes.
The model file names no subsystems; reactions are grouped by the subsystem or pathway that their identifiers have in BiGG, VMH, KEGG or MetaCyc, so a group may be only a fragment of its pathway.

1. glutamate racemase, EC 5.1.1.3
   L-Glutamate <=> D-Glutamate  (cytosol)
   Genes: 28038__SBML_DOT SBML_DOT__peg_._1167

2. UDP-N-acetylmuramoyl-L-alanine:D-glutamate ligase(ADP-forming), EC 6.3.2.9
   ATP + D-Glutamate + UDP-N-acetylmuramoyl-L-alanine => ADP + Phosphate + H+ + UDP-N-acetylmuramoyl-L-alanyl-D-glutamate  (cytosol)
   Genes: 28038__SBML_DOT SBML_DOT__peg_._1562

3. UDP-N-acetylmuramate:L-alanine ligase (ADP-forming), EC 6.3.2.8
   ATP + L-Alanine + UDP-MurNAc => ADP + Phosphate + H+ + UDP-N-acetylmuramoyl-L-alanine  (cytosol)

Genes: 28038__SBML_DOT, SBML_DOT__peg_._1562, SBML_DOT__peg_._1167

Subsystem: D-Glutamine and D-glutamate metabolism